One subsystem of 1776045.0 (lanl/friendlyNets), a genome-scale metabolic model of Clostridium sp. C105KSO13: 18 reactions and 17 genes.
The model file names no subsystems; reactions are grouped by the subsystem or pathway that their identifiers have in BiGG, VMH, KEGG or MetaCyc, so a group may be only a fragment of its pathway.

reaction | equation | compartment | EC | gene rule | PMID
acetyl-CoA:L-serine O-acetyltransferase | Acetyl-CoA + L-Serine → CoA + O-Acetyl-L-serine | cytosol | 2.3.1.30 | WP_089984773.1 or WP_089985578.1 | -
O3-acetyl-L-serine:hydrogen-sulfide 2-amino-2-carboxyethyltransferase | H2S + O-Acetyl-L-serine → Acetate + L-Cysteine | cytosol | 2.5.1.47, 2.5.1.65 | WP_242862885.1 | -
O-Acetyl-L-homoserine succinate-lyase (adding cysteine) | L-Cysteine + O-Acetyl-L-homoserine ⇌ Acetate + H+ + Cystathionine | cytosol | 2.5.1.48 | WP_089984579.1 | -
RXN-721 | L-Cysteine + O-Acetyl-L-homoserine ⇌ (2R)-2-azaniumyl-4-{[(2R)-2-azaniumyl-2-carboxylatoethyl]sulfanyl}butanoate + Acetate + H+ | cytosol | - | WP_089984579.1 | -
O-Succinyl-L-homoserine succinate-lyase (adding cysteine) | L-Cysteine + O-Succinyl-L-homoserine ⇌ Succinate + H+ + (2R)-2-azaniumyl-4-{[(2R)-2-azaniumyl-2-carboxylatoethyl]sulfanyl}butanoate | cytosol | 2.5.1.48, 4.2.99.9 | WP_089984579.1 or WP_089984575.1 | -
L-Cysteine:2-oxoglutarate aminotransferase | 2-Oxoglutarate + L-Cysteine ⇌ Mercaptopyruvate + L-Glutamate | cytosol | 2.6.1.1, 2.6.1.3 | WP_089982438.1 or WP_089985082.1 or WP_089985188.1 or WP_089983450.1 or WP_089984216.1 | -
3-Mercaptopyruvate:cyanide sulfurtransferase | Sulfite + Mercaptopyruvate → Pyruvate + H2S2O3 | cytosol | 2.8.1.2 | - | -
O-acetyl-L-homoserine acetate-lyase (L-homocysteine forming) | O-Acetyl-L-homoserine + H2S2O3 + trdrd → Acetate + H+ + Sulfite + Homocysteine + trdox | cytosol | - | WP_089984575.1 | -
5-Methyltetrahydrofolate:L-homocysteine S-methyltransferase | Homocysteine + 5-Methyltetrahydrofolate ⇌ L-Methionine + Tetrahydrofolate | cytosol | 2.1.1.13 | WP_089984382.1 or WP_089984384.1 | -
ATP:L-methionine S-adenosyltransferase | H2O + ATP + L-Methionine → S-Adenosyl-L-methionine + Phosphate + PPi + H+ | cytosol | 2.5.1.6 | WP_089983436.1 or WP_089984072.1 | -
L-methionine:oxidized-thioredoxin S-oxidoreductase | H2O + L-Methionine + trdox ⇌ L-Methionine S-oxide + trdrd | cytosol | 1.8.4.13, 1.8.4.14 | WP_089982720.1 | -
Methylthioadenosine methylthioribohydrolase | 5-Methylthioadenosine + H2O ⇌ Adenine + 5-Methylthio-D-ribose | cytosol | 3.2.2.16, 3.2.2.9 | WP_089984237.1 and WP_089984237.1 | -
S-Adenosyl-L-homocysteine homocysteinylribohydrolase | S-Adenosyl-homocysteine + H2O ⇌ Adenine + S-Ribosylhomocysteine | cytosol | 3.2.2.9 | WP_089984237.1 | -
O-acetyl-L-homoserine:hydrogen sulfide S-(3-amino-3-carboxypropyl)transferase | H2S + O-Acetyl-L-homoserine → Acetate + Homocysteine | cytosol | 2.5.1.49, 4.2.99.10 | WP_089984575.1 | -
Succinyl-CoA:L-homoserine O-succinyltransferase | Succinyl-CoA + L-Homoserine → CoA + O-Succinyl-L-homoserine | cytosol | 2.3.1.46 | WP_089985204.1 | -
O4-succinyl-L-homoserine:hydrogen sulfide S-(3-amino-3-carboxypropyl)transferase | O-Succinyl-L-homoserine + H2S → Succinate + Homocysteine | cytosol | 2.5.1.-, 2.5.1.48 | WP_089984579.1 or WP_089984575.1 | -
O-Succinyl-L-homoserine succinate-lyase (deaminating; 2-oxobutanoate-forming) | H2O + O-Succinyl-L-homoserine → NH3 + Succinate + H+ + 2-Oxobutyrate | cytosol | 2.5.1.48, 4.3.1.- | WP_089984579.1 | -
S-Adenosyl-L-homocysteine hydrolase | H2O + S-Adenosyl-homocysteine → Homocysteine + Adenosine | cytosol | 3.3.1.1 | - | -

Subsystem: Cysteine and methionine metabolism